Pathway: Metabolic pathways - Mycolicibacterium gadium (part 9 of 10)
KEGG pathway mgad01100
Organism: Mycolicibacterium gadium (Prokaryotes > Bacteria > Actinomycetota > Mycolicibacterium)
Genes are placed on KEGG's reference pathway by orthology. The organism may not use every step.

[Further reactions]
  Tryptamine <=> Indole-3-acetaldehyde. Tryptamine + H2O + Oxygen <=> Indole-3-acetaldehyde + Ammonia + Hydrogen peroxide (R02173, EC 1.4.3.4). Catalysed by monoamine oxidase: MGAD_24060, MGAD_29290, MGAD_39760.
  Androstenedione <=> Androsta-1,4-diene-3,17-dione. Androstenedione + Acceptor <=> Androsta-1,4-diene-3,17-dione + Reduced acceptor (R09884, EC 1.3.99.4). Catalysed by 3-oxosteroid 1-dehydrogenase: MGAD_00930, MGAD_06670, MGAD_21490, ksdD (MGAD_37090), MGAD_56270.
  Androsta-1,4-diene-3,17-dione <=> 9alpha-Hydroxyandrosta-1,4-diene-3,17-dione. Androsta-1,4-diene-3,17-dione + 2 Reduced ferredoxin + 2 H+ + Oxygen <=> 9alpha-Hydroxyandrosta-1,4-diene-3,17-dione + 2 Oxidized ferredoxin + H2O (R09860, EC 1.14.15.30). Catalysed by 3-ketosteroid 9alpha-monooxygenase subunit A: MGAD_00940, MGAD_19550, MGAD_20060, MGAD_30280, kshA (MGAD_36970); 3-ketosteroid 9alpha-monooxygenase subunit B: kshB (MGAD_37710), MGAD_56920.
  3-Hydroxy-9,10-secoandrosta-1,3,5(10)-triene-9,17-dione <=> 3,4-Dihydroxy-9,10-secoandrosta-1,3,5(10)-triene-9,17-dione. 3-Hydroxy-9,10-secoandrosta-1,3,5(10)-triene-9,17-dione + Reduced FMN + Oxygen <=> 3,4-Dihydroxy-9,10-secoandrosta-1,3,5(10)-triene-9,17-dione + FMN + H2O (R09819, EC 1.14.14.12). Catalysed by 3-hydroxy-9,10-secoandrosta-1,3,5(10)-triene-9,17-dione monooxygenase: MGAD_01110, MGAD_23620, MGAD_37700, MGAD_57970, MGAD_57980; 3-hydroxy-9,10-secoandrosta-1,3,5(10)-triene-9,17-dione monooxygenase reductase component: MGAD_37670.
  3,4-Dihydroxy-9,10-secoandrosta-1,3,5(10)-triene-9,17-dione <=> 3-Hydroxy-5,9,17-trioxo-4,5:9,10-disecoandrosta-1(10),2-dien-4-oate. 3,4-Dihydroxy-9,10-secoandrosta-1,3,5(10)-triene-9,17-dione + Oxygen <=> 3-Hydroxy-5,9,17-trioxo-4,5:9,10-disecoandrosta-1(10),2-dien-4-oate (R04597, EC 1.13.11.25). Catalysed by 3,4-dihydroxy-9,10-secoandrosta-1,3,5(10)-triene-9,17-dione 4,5-dioxygenase: MGAD_01100, MGAD_37680.
  3-Hydroxy-5,9,17-trioxo-4,5:9,10-disecoandrosta-1(10),2-dien-4-oate <=> 3-[(3aS,4S,7aS)-7a-Methyl-1,5-dioxo-octahydro-1H-inden-4-yl]propanoate. 3-Hydroxy-5,9,17-trioxo-4,5:9,10-disecoandrosta-1(10),2-dien-4-oate + H2O <=> 3-[(3aS,4S,7aS)-7a-Methyl-1,5-dioxo-octahydro-1H-inden-4-yl]propanoate + (2Z,4Z)-2-Hydroxyhexa-2,4-dienoate (R09883, EC 3.7.1.17). Catalysed by 4,5:9,10-diseco-3-hydroxy-5,9,17-trioxoandrosta-1(10),2-diene-4-oate hydrolase: MGAD_37690.
  3-[(3aS,4S,7aS)-7a-Methyl-1,5-dioxo-octahydro-1H-inden-4-yl]propanoate <=> 3-[(3aS,4S,7aS)-7a-Methyl-1,5-dioxo-octahydro-1H-inden-4-yl]propanoyl-CoA. ATP + 3-[(3aS,4S,7aS)-7a-Methyl-1,5-dioxo-octahydro-1H-inden-4-yl]propanoate + CoA <=> AMP + Diphosphate + 3-[(3aS,4S,7aS)-7a-Methyl-1,5-dioxo-octahydro-1H-inden-4-yl]propanoyl-CoA (R10769, EC 6.2.1.41). Catalysed by HIP---CoA ligase: fadD3 (MGAD_37450), MGAD_57520.
  Thymine <=> Thymidine. Thymidine + Orthophosphate <=> Thymine + 2-Deoxy-D-ribose 1-phosphate (R01570, EC 2.4.2.4). Catalysed by thymidine phosphorylase: deoA (MGAD_25930).
  dTTP <=> dTMP. dTTP + H2O <=> dTMP + Diphosphate (R11323, EC 3.6.1.9, 3.6.1.-). Catalysed by nucleoside triphosphate diphosphatase: mazG; nucleoside triphosphate pyrophosphatase: MGAD_25420.
  Thymidine <=> dTMP. dTMP + H2O <=> Thymidine + Orthophosphate (R01569, EC 3.1.3.5). Catalysed by 5'-nucleotidase: MGAD_17360.
  7,8-Diaminononanoate <=> 8-Amino-7-(carboxyamino)nonanoate. 7,8-Diaminononanoate + CO2 <=> 8-Amino-7-(carboxyamino)nonanoate (R12933, EC 6.3.3.3). Catalysed by dethiobiotin synthetase: bioD.
  Pimeloyl-CoA <=> 6-Carboxyhex-2-enoyl-CoA. Pimeloyl-CoA + NAD+ <=> 6-Carboxyhex-2-enoyl-CoA + NADH + H+ (R05311, EC 1.3.1.62). Catalysed by pimeloyl-CoA dehydrogenase large subunit: MGAD_06410; pimeloyl-CoA dehydrogenase small subunit: MGAD_20000.
  3-Hydroxypimeloyl-CoA <=> 3-Oxopimeloyl-CoA. 3-Hydroxypimeloyl-CoA + NAD+ <=> 3-Oxopimeloyl-CoA + NADH + H+ (R05305, EC 1.1.1.35). Catalysed by 3-hydroxyacyl-CoA dehydrogenase / enoyl-CoA hydratase / 3-hydroxybutyryl-CoA epimerase: MGAD_35040.
  3-Oxopimeloyl-CoA <=> Glutaryl-CoA. 3-Oxopimeloyl-CoA + CoA <=> Glutaryl-CoA + Acetyl-CoA (R05586, EC 2.3.1.16). Catalysed by acetyl-CoA acyltransferase: MGAD_19780, fadA5, fadA6, MGAD_13150, ltp1_1, ltp1_2, MGAD_52880, MGAD_56700.
  Biotin <=> Biotinyl-5'-AMP. ATP + Biotin <=> Diphosphate + Biotinyl-5'-AMP (R01074, EC 6.3.4.15). Catalysed by BirA family transcriptional regulator, biotin operon repressor / biotin---[acetyl-CoA-carboxylase] ligase: birA (MGAD_25390).
  Biotinyl-5'-AMP <=> Holo-[carboxylase]. Biotinyl-5'-AMP + Apo-[carboxylase] <=> AMP + Holo-[carboxylase] (R05145, EC 6.3.4.15). Catalysed by BirA family transcriptional regulator, biotin operon repressor / biotin---[acetyl-CoA-carboxylase] ligase: birA.
  1-Hydroxy-2-naphthoate <=> 1-Hydroxy-2-naphthaldehyde. 1-Hydroxy-2-naphthaldehyde + NAD+ + H2O <=> 1-Hydroxy-2-naphthoate + NADH + H+ (R05649, EC 1.2.1.-). Catalysed by aldehyde dehydrogenase: MGAD_32180.
  1-Hydroxy-2-naphthaldehyde <=> cis-4-(1'-Hydroxynaphth-2'-yl)-2-oxobut-3-enoate. cis-4-(1'-Hydroxynaphth-2'-yl)-2-oxobut-3-enoate + H2O <=> 1-Hydroxy-2-naphthaldehyde + Pyruvate (R05648, EC 4.1.2.-). Catalysed by hydratase-aldolase: MGAD_32230.
  (S)-Allantoin <=> (R)(-)-Allantoin (R03925, EC 5.1.99.3). Catalysed by allantoin racemase: MGAD_35110.
  Urea-1-carboxylate <=> CO2. Urea-1-carboxylate + H2O <=> 2 CO2 + 2 Ammonia (R00005, EC 3.5.1.54). Catalysed by allophanate hydrolase: MGAD_08120.
  Urea <=> HCO3-. Urea + 2 H2O <=> HCO3- + 2 Ammonia (R13420, EC 3.5.1.5). Catalysed by urease subunit alpha: ureC (MGAD_07750); urease subunit beta: ureB (MGAD_07740); urease subunit gamma: ureA (MGAD_07730).
  HCO3- <=> CO2. HCO3- + H+ <=> CO2 + H2O (R10092, EC 4.2.1.1). Catalysed by carbonic anhydrase: mtcA2 (MGAD_37980), MGAD_54950.
  ADP-glucose <=> alpha-Maltose 1-phosphate. ADP-glucose + D-Glucose 1-phosphate <=> ADP + alpha-Maltose 1-phosphate (R11530, EC 2.4.1.342). Catalysed by alpha-maltose-1-phosphate synthase: MGAD_53820.
  alpha-Maltose 1-phosphate <=> Amylose. alpha-Maltose 1-phosphate + Amylose(n) <=> Orthophosphate + Amylose(n+2) (R09994, EC 2.4.99.16). Catalysed by starch synthase (maltosyl-transferring): glgE (MGAD_55620).
  Starch <=> Dextrin. Starch <=> Dextrin + Maltose (R02112, EC 3.2.1.1, 3.2.1.133). Catalysed by cyclomaltodextrinase / maltogenic alpha-amylase / neopullulanase: MGAD_08050; maltose alpha-D-glucosyltransferase / alpha-amylase: treS (MGAD_41810).
  Cyclomaltodextrin <=> Maltodextrin. Cyclomaltodextrin + H2O <=> Maltodextrin (R03122, EC 3.2.1.54). Catalysed by cyclomaltodextrinase / maltogenic alpha-amylase / neopullulanase: MGAD_08050.
  Maltodextrin <=> Maltose. Maltodextrin + H2O <=> Maltose (R11262, EC 3.2.1.1, 3.2.1.133). Catalysed by cyclomaltodextrinase / maltogenic alpha-amylase / neopullulanase: MGAD_08050; maltose alpha-D-glucosyltransferase / alpha-amylase: treS.
  Maltose <=> D-Glucose. Maltose + H2O <=> 2 D-Glucose (R00028, EC 3.2.1.20). Catalysed by alpha-glucosidase: MGAD_58130.
  Maltose <=> alpha,alpha-Trehalose (R01557, EC 5.4.99.16). Catalysed by maltose alpha-D-glucosyltransferase / alpha-amylase: treS.
  Maltose <=> D-Glucose. Amylose + n D-Glucose <=> n Maltose (R05196, EC 2.4.1.25). Catalysed by 4-alpha-glucanotransferase: malQ.
  Maltose <=> alpha-Maltose 1-phosphate. ATP + Maltose <=> ADP + alpha-Maltose 1-phosphate (R09945, EC 2.7.1.175). Catalysed by maltokinase: mak (MGAD_41800).
  4a-Hydroxytetrahydrobiopterin <=> Dihydrobiopterin. 4a-Hydroxytetrahydrobiopterin <=> Dihydrobiopterin + H2O (R04734, EC 4.2.1.96). Catalysed by 4a-hydroxytetrahydrobiopterin dehydratase: MGAD_53300.
  Tetrahydrobiopterin <=> 7,8-Dihydrobiopterin. Tetrahydrobiopterin + NADP+ <=> 7,8-Dihydrobiopterin + NADPH + H+ (R11765, EC 1.5.1.3). Catalysed by dihydrofolate reductase: folA.
  Naringenin <=> Naringenin 7-O-beta-D-glucoside. Naringenin 7-O-beta-D-glucoside + H2O <=> Naringenin + beta-D-Glucose (R13081, EC 3.2.1.21). Catalysed by beta-glucosidase: MGAD_39640.
  Tyramine <=> 4-Hydroxyphenylacetaldehyde. Tyramine + H2O + Oxygen <=> 4-Hydroxyphenylacetaldehyde + Ammonia + Hydrogen peroxide (R02382, EC 1.4.3.21, 1.4.3.4). Catalysed by monoamine oxidase: MGAD_24060, MGAD_29290, MGAD_39760; primary-amine oxidase: MGAD_09930.
  Trehalose dimycolate <=> Mycolic acid. Trehalose dimycolate + H2O <=> Mycolic acid + Trehalose monomycolate (R13279). Catalysed by trehalose dimycolate hydrolase: MGAD_27170.
  1,3-Diaminopropane <=> 3-Aminopropanal. 1,3-Diaminopropane + Oxygen + H2O <=> 3-Aminopropanal + Ammonia + Hydrogen peroxide (R03139, EC 1.4.3.21). Catalysed by primary-amine oxidase: MGAD_09930.
  Ectoine <=> 5-Hydroxyectoine. Ectoine + 2-Oxoglutarate + Oxygen <=> 5-Hydroxyectoine + Succinate + CO2 (R08050, EC 1.14.11.55). Catalysed by ectoine hydroxylase: thpD (MGAD_30340).
  (S)-4-Hydroxymandelonitrile <=> Dhurrin. Dhurrin + H2O <=> (S)-4-Hydroxymandelonitrile + beta-D-Glucose (R10035, EC 3.2.1.21). Catalysed by beta-glucosidase: MGAD_39640.
  Reduced FMN <=> FMN. Reduced FMN + NADP+ <=> FMN + NADPH + H+ (R05706, EC 1.5.1.38). Catalysed by FMN reductase: MGAD_56310.
  Reduced FMN <=> Dimethylbenzimidazole. Reduced FMN + Oxygen <=> Dimethylbenzimidazole + D-Erythrose 4-phosphate + H2O (R09083, EC 1.13.11.79). Catalysed by 5,6-dimethylbenzimidazole synthase: bluB (MGAD_37820).
  Reduced FMN <=> Prenylated FMNH2. Dimethylallyl phosphate + Reduced FMN <=> Prenylated FMNH2 + Orthophosphate (R11225, EC 2.5.1.129). Catalysed by flavin prenyltransferase: ubiX.
  S-(Hydroxymethyl)glutathione <=> S-Formylglutathione. S-(Hydroxymethyl)glutathione + NAD+ <=> S-Formylglutathione + NADH + H+ (R06983, EC 1.1.1.284). Catalysed by S-(hydroxymethyl)glutathione dehydrogenase / alcohol dehydrogenase: MGAD_36260, MGAD_44950.
  Methylamine <=> N-Methyl-L-glutamate. Methylamine + L-Glutamate <=> Ammonia + N-Methyl-L-glutamate (R01586, EC 2.1.1.21). Catalysed by methylamine---glutamate N-methyltransferase subunit A: MGAD_39240; methylamine---glutamate N-methyltransferase subunit B: MGAD_39250; methylamine---glutamate N-methyltransferase subunit C: MGAD_39260.
  Methyl acetate <=> Acetate. Methyl acetate + H2O <=> Acetate + Methanol (R10705, EC 3.1.1.114). Catalysed by methyl acetate hydrolase: MGAD_29360.
  Molybdoenzyme molybdenum cofactor <=> Guanylyl molybdenum cofactor. Molybdoenzyme molybdenum cofactor + GTP <=> Guanylyl molybdenum cofactor + Diphosphate (R11581, EC 2.7.7.77). Catalysed by molybdenum cofactor guanylyltransferase: mobA (MGAD_00490).
  Dopamine <=> 3,4-Dihydroxyphenylacetaldehyde. Dopamine + H2O + Oxygen <=> 3,4-Dihydroxyphenylacetaldehyde + Ammonia + Hydrogen peroxide (R04300, EC 1.4.3.21, 1.4.3.4). Catalysed by monoamine oxidase: MGAD_24060, MGAD_29290, MGAD_39760; primary-amine oxidase: MGAD_09930.
  Dopamine <=> 3-Methoxytyramine. S-Adenosyl-L-methionine + Dopamine <=> S-Adenosyl-L-homocysteine + 3-Methoxytyramine (R04301, EC 2.1.1.6). Catalysed by catechol O-methyltransferase: MGAD_06150.
  3-Methoxytyramine <=> 3-Methoxy-4-hydroxyphenylacetaldehyde. 3-Methoxytyramine + H2O + Oxygen <=> 3-Methoxy-4-hydroxyphenylacetaldehyde + Hydrogen peroxide + Ammonia (R04890, EC 1.4.3.4). Catalysed by monoamine oxidase: MGAD_24060, MGAD_29290, MGAD_39760.
  Homovanillate <=> 3,4-Dihydroxyphenylacetate. S-Adenosyl-L-methionine + 3,4-Dihydroxyphenylacetate <=> S-Adenosyl-L-homocysteine + Homovanillate (R03304, EC 2.1.1.6). Catalysed by catechol O-methyltransferase: MGAD_06150.
  5-Oxoproline <=> L-Glutamate. ATP + 5-Oxoproline + 2 H2O <=> ADP + Orthophosphate + L-Glutamate (R00251, EC 3.5.2.9). Catalysed by 5-oxoprolinase (ATP-hydrolysing) subunit A: MGAD_37830.
  Propanoate <=> Propanoyl-CoA. ATP + Propanoate + CoA <=> AMP + Diphosphate + Propanoyl-CoA (R00925, EC 6.2.1.1, 6.2.1.17). Catalysed by acetyl-CoA synthetase: acsA, MGAD_38600; propionyl-CoA synthetase: MGAD_30590.
  Propanoate <=> Propanoyl phosphate. ATP + Propanoate <=> ADP + Propanoyl phosphate (R01353, EC 2.7.2.1). Catalysed by acetate kinase: ackA.
  D-Tagatose 6-phosphate <=> D-Tagatose 1,6-bisphosphate. D-Tagatose 6-phosphate + ATP <=> D-Tagatose 1,6-bisphosphate + ADP (R03236, EC 2.7.1.11). Catalysed by 6-phosphofructokinase 2: pfkB; ATP-dependent phosphofructokinase / diphosphate-dependent phosphofructokinase: pfkA.
  D-Tagatose 6-phosphate <=> D-Tagatose 1,6-bisphosphate. CTP + D-Tagatose 6-phosphate <=> CDP + D-Tagatose 1,6-bisphosphate (R03237, EC 2.7.1.11). Catalysed by 6-phosphofructokinase 2: pfkB.
  D-Tagatose 6-phosphate <=> D-Tagatose 1,6-bisphosphate. UTP + D-Tagatose 6-phosphate <=> UDP + D-Tagatose 1,6-bisphosphate (R03238, EC 2.7.1.11). Catalysed by 6-phosphofructokinase 2: pfkB.
  D-Tagatose 6-phosphate <=> D-Tagatose 1,6-bisphosphate. ITP + D-Tagatose 6-phosphate <=> IDP + D-Tagatose 1,6-bisphosphate (R03239, EC 2.7.1.11). Catalysed by 6-phosphofructokinase 2: pfkB.
  myo-Inositol 4-phosphate <=> myo-Inositol. myo-Inositol 4-phosphate + H2O <=> myo-Inositol + Orthophosphate (R01186, EC 3.1.3.25). Catalysed by myo-inositol-1(or 4)-monophosphatase: impA, MGAD_14740.
  4-Aminobutyraldehyde <=> 4-Aminobutanoate. 4-Aminobutyraldehyde + NADP+ + H2O <=> 4-Aminobutanoate + NADPH + H+ (R01986, EC 1.2.1.3). Catalysed by aldehyde dehydrogenase (NAD+): MGAD_06950, MGAD_11850, MGAD_17040, MGAD_17560, MGAD_19630, MGAD_21030, MGAD_21440, MGAD_32370, MGAD_33960, MGAD_36190, MGAD_44440, MGAD_45570, MGAD_50490, MGAD_51170, MGAD_57290.
  4-Aminobutyraldehyde <=> 4-Aminobutanoate. 4-Aminobutyraldehyde + NAD+ + H2O <=> 4-Aminobutanoate + NADH + H+ (R02549, EC 1.2.1.3). Catalysed by aldehyde dehydrogenase (NAD+): MGAD_06950, MGAD_11850, MGAD_17040, MGAD_17560, MGAD_19630, MGAD_21030, MGAD_21440, MGAD_32370, MGAD_33960, MGAD_36190, MGAD_44440, MGAD_45570, MGAD_50490, MGAD_51170, MGAD_57290.
  N-Methylputrescine <=> 1-Methylpyrrolinium. N-Methylputrescine + Oxygen + H+ <=> 1-Methylpyrrolinium + Hydrogen peroxide + Ammonia (R04027, EC 1.4.3.21). Catalysed by primary-amine oxidase: MGAD_09930.
  Spermidine <=> Putrescine. Spermidine + Oxygen + H2O <=> Putrescine + 3-Aminopropanal + Hydrogen peroxide (R09077, EC 1.5.3.17). Catalysed by polyamine oxidase: MGAD_55070.
  L-Noradrenaline <=> 3,4-Dihydroxymandelaldehyde. L-Noradrenaline + H2O + Oxygen <=> 3,4-Dihydroxymandelaldehyde + Ammonia + Hydrogen peroxide (R02532, EC 1.4.3.4). Catalysed by monoamine oxidase: MGAD_24060, MGAD_29290, MGAD_39760.
  3,4-Dihydroxymandelaldehyde <=> L-Adrenaline. L-Adrenaline + H2O + Oxygen <=> 3,4-Dihydroxymandelaldehyde + Methylamine + Hydrogen peroxide (R02919, EC 1.4.3.4). Catalysed by monoamine oxidase: MGAD_24060, MGAD_29290, MGAD_39760.
  L-Adrenaline <=> L-Metanephrine. S-Adenosyl-L-methionine + L-Adrenaline <=> S-Adenosyl-L-homocysteine + L-Metanephrine (R02920, EC 2.1.1.6). Catalysed by catechol O-methyltransferase: MGAD_06150.
  L-Metanephrine <=> 3-Methoxy-4-hydroxyphenylglycolaldehyde. L-Metanephrine + H2O + Oxygen <=> 3-Methoxy-4-hydroxyphenylglycolaldehyde + Hydrogen peroxide + Methylamine (R04894, EC 1.4.3.4). Catalysed by monoamine oxidase: MGAD_24060, MGAD_29290, MGAD_39760.
  3,4-Dihydroxymandelaldehyde <=> 3,4-Dihydroxyphenylethyleneglycol. 3,4-Dihydroxyphenylethyleneglycol + NAD+ <=> 3,4-Dihydroxymandelaldehyde + NADH + H+ (R04880, EC 1.1.1.1). Catalysed by S-(hydroxymethyl)glutathione dehydrogenase / alcohol dehydrogenase: MGAD_36260, MGAD_44950; alcohol dehydrogenase, propanol-preferring: adhA, MGAD_38630.
  3,4-Dihydroxyphenylethyleneglycol <=> 3-Methoxy-4-hydroxyphenylethyleneglycol. S-Adenosyl-L-methionine + 3,4-Dihydroxyphenylethyleneglycol <=> S-Adenosyl-L-homocysteine + 3-Methoxy-4-hydroxyphenylethyleneglycol (R04881, EC 2.1.1.6). Catalysed by catechol O-methyltransferase: MGAD_06150.
  3,4-Dihydroxymandelate <=> 3-Methoxy-4-hydroxymandelate. S-Adenosyl-L-methionine + 3,4-Dihydroxymandelate <=> S-Adenosyl-L-homocysteine + 3-Methoxy-4-hydroxymandelate (R04887, EC 2.1.1.6). Catalysed by catechol O-methyltransferase: MGAD_06150.
  L-Noradrenaline <=> L-Normetanephrine. S-Adenosyl-L-methionine + L-Noradrenaline <=> S-Adenosyl-L-homocysteine + L-Normetanephrine (R02534, EC 2.1.1.6). Catalysed by catechol O-methyltransferase: MGAD_06150.
  L-Normetanephrine <=> 3-Methoxy-4-hydroxyphenylglycolaldehyde. L-Normetanephrine + H2O + Oxygen <=> 3-Methoxy-4-hydroxyphenylglycolaldehyde + Ammonia + Hydrogen peroxide (R04893, EC 1.4.3.4). Catalysed by monoamine oxidase: MGAD_24060, MGAD_29290, MGAD_39760.
  L-Glutamate 5-semialdehyde <=> L-Glutamate. L-Glutamate 5-semialdehyde + NAD+ + H2O <=> L-Glutamate + NADH + H+ (R00245, EC 1.2.1.88). Catalysed by 1-pyrroline-5-carboxylate dehydrogenase: pruA.
  3'-Phosphoadenylyl sulfate <=> Adenylyl sulfate. 3'-Phosphoadenylyl sulfate + H2O <=> Adenylyl sulfate + Orthophosphate (R00508, EC 3.1.3.7). Catalysed by 3'(2'), 5'-bisphosphate nucleotidase: MGAD_10710, MGAD_54990; bifunctional oligoribonuclease and PAP phosphatase NrnA: MGAD_16120.
  Parapyruvate <=> Pyruvate. Parapyruvate <=> 2 Pyruvate (R00008, EC 4.1.3.17). Catalysed by 4-hydroxy-4-methyl-2-oxoglutarate aldolase: MGAD_32400.
  UDP-L-arabinose <=> UDP-L-arabinofuranose (R09009, EC 5.4.99.9). Catalysed by UDP-galactopyranose mutase: glf.
  sn-Glycerol 3-phosphate <=> Glycerol. sn-Glycerol 3-phosphate + H2O <=> Glycerol + Orthophosphate (R00841, EC 3.1.3.21). Catalysed by glycerol-1-phosphatase: MGAD_06030, MGAD_46520.
  sn-Glycerol 3-phosphate <=> Glycerone phosphate. sn-Glycerol 3-phosphate + NAD+ <=> Glycerone phosphate + NADH + H+ (R00842, EC 1.1.1.94). Catalysed by glycerol-3-phosphate dehydrogenase (NAD(P)+): gpsA (MGAD_18170), gpsA2 (MGAD_50380).
  sn-Glycerol 3-phosphate <=> Glycerone phosphate. sn-Glycerol 3-phosphate + NADP+ <=> Glycerone phosphate + NADPH + H+ (R00844, EC 1.1.1.94). Catalysed by glycerol-3-phosphate dehydrogenase (NAD(P)+): gpsA, gpsA2.
  sn-Glycerol 3-phosphate <=> Glycerol. ATP + Glycerol <=> ADP + sn-Glycerol 3-phosphate (R00847, EC 2.7.1.30). Catalysed by glycerol kinase: glpK (MGAD_39020).
  sn-Glycerol 3-phosphate <=> Glycerone phosphate. sn-Glycerol 3-phosphate + FAD <=> Glycerone phosphate + FADH2 (R00848, EC 1.1.5.3). Catalysed by glycerol-3-phosphate dehydrogenase: glpD1 (MGAD_02900), glpD2 (MGAD_25760).
  Acylglycerone phosphate <=> O-Alkylglycerone phosphate. Acylglycerone phosphate + Long-chain alcohol <=> O-Alkylglycerone phosphate + Long-chain acid anion (R04311, EC 2.5.1.26). Catalysed by alkyldihydroxyacetonephosphate synthase: MGAD_02880.
  1,2-Diacyl-sn-glycerol <=> Phosphatidate. ATP + 1,2-Diacyl-sn-glycerol <=> ADP + Phosphatidate (R02240, EC 2.7.1.107). Catalysed by diacylglycerol kinase (ATP): MGAD_02870.
  N-Acetyl-D-glucosamine 6-phosphate <=> D-Glucosamine 6-phosphate. N-Acetyl-D-glucosamine 6-phosphate + H2O <=> D-Glucosamine 6-phosphate + Acetate (R02059, EC 3.5.1.25). Catalysed by N-acetylglucosamine-6-phosphate deacetylase: nagA (MGAD_20470).
  CDP-diacylglycerol <=> Phosphatidylglycerophosphate. CDP-diacylglycerol + sn-Glycerol 3-phosphate <=> CMP + Phosphatidylglycerophosphate (R01801, EC 2.7.8.5). Catalysed by CDP-diacylglycerol---glycerol-3-phosphate 3-phosphatidyltransferase: MGAD_13940, pgsA (MGAD_15580), MGAD_41250.
  CDP-diacylglycerol + Phosphatidylglycerol <=> Cardiolipin. Phosphatidylglycerol + CDP-diacylglycerol <=> Cardiolipin + CMP (R02030, EC 2.7.8.41). Catalysed by cardiolipin synthase (CMP-forming): MGAD_07490.
  D-Glucose 6-phosphate <=> D-Glucose. ATP + D-Glucose <=> ADP + D-Glucose 6-phosphate (R00299, EC 2.7.1.2). Catalysed by glucokinase: MGAD_28610.
  D-Glucose 6-phosphate <=> D-Fructose 6-phosphate (R00771, EC 5.3.1.9). Catalysed by glucose-6-phosphate isomerase: pgi.
  D-Glucose 6-phosphate <=> 1D-myo-Inositol 3-phosphate (R07324, EC 5.5.1.4). Catalysed by myo-inositol-1-phosphate synthase: MGAD_42770.
  Glutathione <=> Cys-Gly. Glutathione + H2O <=> Cys-Gly + L-Glutamate (R00494, EC 3.4.19.13). Catalysed by gamma-glutamyltranspeptidase / glutathione hydrolase: ggt (MGAD_12280).
  Cys-Gly <=> Glycine + L-Cysteine. Cys-Gly + H2O <=> L-Cysteine + Glycine (R00899, EC 3.4.11.1, 3.4.11.2). Catalysed by leucyl aminopeptidase: pepA (MGAD_04210); aminopeptidase N: pepN (MGAD_58200).
  Glutathione <=> (5-L-Glutamyl)-L-amino acid. Glutathione + L-Amino acid <=> Cys-Gly + (5-L-Glutamyl)-L-amino acid (R01262, EC 2.3.2.2). Catalysed by gamma-glutamyltranspeptidase / glutathione hydrolase: ggt.
  R-S-Glutathione <=> R-S-Cysteinylglycine. R-S-Glutathione + H2O <=> R-S-Cysteinylglycine + L-Glutamate (R03916, EC 2.3.2.2). Catalysed by gamma-glutamyltranspeptidase / glutathione hydrolase: ggt.
  R-S-Cysteinylglycine <=> S-Substituted L-cysteine. R-S-Cysteinylglycine + H2O <=> S-Substituted L-cysteine + Glycine (R04951, EC 3.4.11.1, 3.4.11.2). Catalysed by leucyl aminopeptidase: pepA; aminopeptidase N: pepN.
  Glutathione disulfide <=> Glutathione. Hydrogen peroxide + 2 Glutathione <=> Glutathione disulfide + 2 H2O (R00274, EC 1.11.1.9). Catalysed by glutathione peroxidase: MGAD_35980.
  L-Fuculose 1-phosphate <=> Glycerone phosphate. L-Fuculose 1-phosphate <=> Glycerone phosphate + (S)-Lactaldehyde (R02262, EC 4.1.2.17). Catalysed by L-fuculose-phosphate aldolase: fucA.
  Nitroalkane <=> Nitrite. Ethylnitronate + Oxygen + Reduced FMN <=> Acetaldehyde + Nitrite + FMN + H2O (R00025, EC 1.13.12.16). Catalysed by nitronate monooxygenase: MGAD_55060.
  Peptide <=> L-Proline. Peptide + H2O <=> L-Proline + Peptide (R00135, EC 3.4.11.5). Catalysed by proline iminopeptidase: MGAD_54810.
  (R)-Malate <=> Pyruvate. (R)-Malate + NAD+ <=> Pyruvate + CO2 + NADH + H+ (R00215, EC 1.1.1.83). Catalysed by tartrate dehydrogenase/decarboxylase / D-malate dehydrogenase: ttuC (MGAD_29240).
  4-Carboxy-4-hydroxy-2-oxoadipate <=> Oxaloacetate. 4-Carboxy-4-hydroxy-2-oxoadipate <=> Oxaloacetate + Pyruvate (R00350, EC 4.1.3.17). Catalysed by 4-hydroxy-4-methyl-2-oxoglutarate aldolase: MGAD_32400.
  L-Asparagine <=> L-Aspartate. L-Asparagine + H2O <=> L-Aspartate + Ammonia (R00485, EC 3.5.1.1). Catalysed by L-asparaginase: ansA (MGAD_11480).
  L-Asparagine <=> L-Aspartate. ATP + L-Aspartate + L-Glutamine + H2O <=> AMP + Diphosphate + L-Asparagine + L-Glutamate (R00578, EC 6.3.5.4). Catalysed by asparagine synthase (glutamine-hydrolysing): asnB_1 (MGAD_04330), asnB_2 (MGAD_16440).
  ITP <=> IMP. ITP + H2O <=> IMP + Diphosphate (R00720, EC 3.6.1.66). Catalysed by XTP/dITP diphosphohydrolase: rdgB; XTP/dITP diphosphohydrolase: rdgB, mazG.
  ITP <=> IDP. ATP + IDP <=> ADP + ITP (R00722, EC 2.7.4.6). Catalysed by nucleoside-diphosphate kinase: ndk.
  Ethanol <=> Acetaldehyde. Ethanol + NADP+ <=> Acetaldehyde + NADPH + H+ (R00746, EC 1.1.1.2). Catalysed by alcohol dehydrogenase (NADP+): adhC2 (MGAD_18890).
  Ethanol <=> Acetaldehyde. Ethanol + NAD+ <=> Acetaldehyde + NADH + H+ (R00754, EC 1.1.1.1). Catalysed by S-(hydroxymethyl)glutathione dehydrogenase / alcohol dehydrogenase: MGAD_36260, MGAD_44950; alcohol dehydrogenase, propanol-preferring: adhA, MGAD_38630.
  Mannitol <=> D-Fructose. Mannitol + NAD+ <=> D-Fructose + NADH + H+ (R00868, EC 1.1.1.67). Catalysed by mannitol 2-dehydrogenase: MGAD_33270.
  D-Sorbitol <=> D-Fructose. D-Sorbitol + NAD+ <=> D-Fructose + NADH + H+ (R00875, EC 1.1.1.14). Catalysed by L-iditol 2-dehydrogenase: MGAD_33260.
  Dolichyl phosphate D-mannose <=> GDP-mannose + Dolichyl phosphate. GDP-mannose + Dolichyl phosphate <=> GDP + Dolichyl phosphate D-mannose (R01009, EC 2.4.1.83). Catalysed by dolichol-phosphate mannosyltransferase: ppm1 (MGAD_10090).
  D-Ribose <=> D-Ribose 5-phosphate. ATP + D-Ribose <=> ADP + D-Ribose 5-phosphate (R01051, EC 2.7.1.15). Catalysed by ribokinase: rbsK (MGAD_00770).
  Butanal <=> Butanoyl-CoA. Butanal + CoA + NAD+ <=> Butanoyl-CoA + NADH + H+ (R01172, EC 1.2.1.10). Catalysed by acetaldehyde dehydrogenase: mhpF.
  O-Acetyl-L-homoserine <=> L-Homocysteine. O-Acetyl-L-homoserine + Hydrogen sulfide <=> L-Homocysteine + Acetate (R01287, EC 2.5.1.49). Catalysed by O-acetylhomoserine (thiol)-lyase: MGAD_26160.
  Cob(I)alamin <=> Cobamide coenzyme. ATP + Cob(I)alamin <=> Triphosphate + Cobamide coenzyme (R01492, EC 2.5.1.17). Catalysed by cob(I)alamin adenosyltransferase: MGAD_55490; cob(I)alamin adenosyltransferase: cobO.
  Deoxycytidine <=> dCMP. dCMP + H2O <=> Deoxycytidine + Orthophosphate (R01664, EC 3.1.3.5). Catalysed by 5'-nucleotidase: MGAD_17360.
  Pyridoxal <=> Pyridoxine. Pyridoxine + NADP+ <=> Pyridoxal + NADPH + H+ (R01708, EC 1.1.1.65). Catalysed by pyridoxine 4-dehydrogenase: MGAD_13990, MGAD_39010.
  Pyridoxal <=> Pyridoxamine. Pyridoxamine + H2O + Oxygen <=> Pyridoxal + Ammonia + Hydrogen peroxide (R01710, EC 1.4.3.5). Catalysed by pyridoxamine 5'-phosphate oxidase: pdxH.
  Pyridoxal <=> Pyridoxine. Pyridoxine + Oxygen <=> Pyridoxal + Hydrogen peroxide (R01711, EC 1.4.3.5). Catalysed by pyridoxamine 5'-phosphate oxidase: pdxH.
  (R)-S-Lactoylglutathione <=> (R)-Lactate. (R)-S-Lactoylglutathione + H2O <=> Glutathione + (R)-Lactate (R01736, EC 3.1.2.6). Catalysed by hydroxyacylglutathione hydrolase: MGAD_09100, MGAD_13550, MGAD_33670, MGAD_58490, MGAD_58550.
  O-Acetyl-L-homoserine <=> L-Homoserine. Acetyl-CoA + L-Homoserine <=> CoA + O-Acetyl-L-homoserine (R01776, EC 2.3.1.31). Catalysed by homoserine O-acetyltransferase/O-succinyltransferase: metX.
  Quinate <=> 3-Dehydroquinate. Quinate + NAD+ <=> 3-Dehydroquinate + NADH + H+ (R01872, EC 1.1.1.24). Catalysed by quinate/shikimate dehydrogenase (NAD+): aroE_1.
  O-Acetyl-L-homoserine <=> L-Homocysteine. O-Acetyl-L-homoserine + Thiosulfate + Thioredoxin + H+ <=> L-Homocysteine + Sulfite + Thioredoxin disulfide + Acetate (R02026). Catalysed by cystathionine gamma-synthase: MGAD_29880; O-acetylhomoserine (thiol)-lyase: MGAD_26160.
  Imidazole-4-acetaldehyde <=> Imidazole-4-acetate. Imidazole-4-acetaldehyde + NAD+ + H2O <=> Imidazole-4-acetate + NADH + H+ (R04065, EC 1.2.1.3). Catalysed by aldehyde dehydrogenase (NAD+): MGAD_06950, MGAD_11850, MGAD_17040, MGAD_17560, MGAD_19630, MGAD_21030, MGAD_21440, MGAD_32370, MGAD_33960, MGAD_36190, MGAD_44440, MGAD_45570, MGAD_50490, MGAD_51170, MGAD_57290.
  N-Methylhistamine <=> Methylimidazole acetaldehyde. N-Methylhistamine + H2O + Oxygen <=> Methylimidazole acetaldehyde + Ammonia + Hydrogen peroxide (R04674, EC 1.4.3.4). Catalysed by monoamine oxidase: MGAD_24060, MGAD_29290, MGAD_39760.
  Nicotinamide-beta-riboside <=> Nicotinamide. Nicotinamide-beta-riboside + Orthophosphate <=> Nicotinamide + alpha-D-Ribose 1-phosphate (R02294, EC 2.4.2.1). Catalysed by purine-nucleoside phosphorylase: punA.
  Nicotinamide-beta-riboside <=> Nicotinamide D-ribonucleotide. Nicotinamide D-ribonucleotide + H2O <=> Nicotinamide-beta-riboside + Orthophosphate (R02323, EC 3.1.3.5). Catalysed by 5'-nucleotidase: MGAD_17360.
  Nicotinamide D-ribonucleotide <=> NAD+. NAD+ + H2O <=> AMP + Nicotinamide D-ribonucleotide (R00103, EC 3.6.1.22, 3.6.1.9). Catalysed by NAD+ diphosphatase: nudC; nucleoside triphosphate diphosphatase: mazG.
  Nicotinamide D-ribonucleotide <=> NAD+. ATP + Nicotinamide D-ribonucleotide <=> Diphosphate + NAD+ (R00137, EC 2.7.7.18). Catalysed by nicotinate-nucleotide adenylyltransferase: nadD.
  Nicotinamide D-ribonucleotide <=> Nicotinate D-ribonucleotide. Nicotinamide D-ribonucleotide + H2O <=> Nicotinate D-ribonucleotide + Ammonia (R02322, EC 3.5.1.42). Catalysed by nicotinamide-nucleotide amidase: cinA (MGAD_08920).
  Deoxycytidine <=> Deoxyuridine. Deoxycytidine + H2O <=> Deoxyuridine + Ammonia (R02485, EC 3.5.4.5). Catalysed by cytidine deaminase: cdd.
  Deoxyuridine <=> dUMP. dUMP + H2O <=> Deoxyuridine + Orthophosphate (R02102, EC 3.1.3.5). Catalysed by 5'-nucleotidase: MGAD_17360.
  Deoxyuridine <=> Uracil. Deoxyuridine + Orthophosphate <=> Uracil + 2-Deoxy-D-ribose 1-phosphate (R02484, EC 2.4.2.4, 2.4.2.1). Catalysed by thymidine phosphorylase: deoA; purine-nucleoside phosphorylase: punA.
